One subsystem of Path2Models BMID000000142657, a genome-scale metabolic model of Ehrlichia ruminantium (strain Welgevonden): 22 reactions and 18 genes.
The model assigns no subsystems; reactions are grouped by the KEGG pathway of their KEGG reaction, so a group may be only a fragment of its pathway. Arrows are two-way because the pipeline did not curate directions.

1. oxalosuccinate carboxy-lyase (2-oxoglutarate-forming), EC 1.1.1.41, 1.1.1.42, 4.1.1.-
   H(+) + oxalatosuccinate(3-) <-> CO(2) + 2-oxoglutarate  (intracellular)
   Genes: ERWE_CDS_09040

2. R00621, EC 1.2.4.2
   2 H(+) + 2-oxoglutarate + Thiamine diphosphate <-> CO(2) + 3-Carboxy-1-hydroxypropyl-ThPP  (intracellular)
   Genes: ERWE_CDS_02690 or ERWE_CDS_01380 or ERWE_CDS_05380 or ERWE_CDS_08690

3. R03316, EC 1.2.4.2
   [Dihydrolipoyllysine-residue succinyltransferase] S-succinyldihydrolipoyllysine + Thiamine diphosphate <-> 3-Carboxy-1-hydroxypropyl-ThPP + Enzyme N6-(lipoyl)lysine  (intracellular)
   Genes: ERWE_CDS_02690 or ERWE_CDS_01380 or ERWE_CDS_05380 or ERWE_CDS_08690

4. R03270, EC 1.2.4.1
   H(+) + [Dihydrolipoyllysine-residue acetyltransferase] S-acetyldihydrolipoyllysine + Thiamine diphosphate <-> 2-Hydroxyethyl-ThPP + Enzyme N6-(lipoyl)lysine  (intracellular)
   Genes: ERWE_CDS_00950 or ERWE_CDS_07920 or ERWE_CDS_00610 or ERWE_CDS_01380 or ERWE_CDS_05380

5. pyruvate:thiamin diphosphate acetaldehydetransferase (decarboxylating), EC 1.2.4.1, 2.2.1.6, 4.1.1.1
   H(+) + H(+) + pyruvate + Thiamine diphosphate <-> CO(2) + 2-Hydroxyethyl-ThPP  (intracellular)
   Genes: ERWE_CDS_00950 or ERWE_CDS_07920 or ERWE_CDS_00610 or ERWE_CDS_01380 or ERWE_CDS_05380

6. pyruvate:ferredoxin 2-oxidoreductase (CoA-acetylating), EC 1.2.7.-, 1.2.7.1
   H(+) + CO(2) + reduced ferredoxin + acetyl-CoA(4-) <-> CoA + oxidized ferredoxin + pyruvate  (intracellular)
   Genes: ERWE_CDS_00610 or ERWE_CDS_00950 or ERWE_CDS_01380 or ERWE_CDS_05380 or ERWE_CDS_07920

7. 2-oxoglutarate:ferredoxin oxidoreductase (decarboxylating), EC 1.2.7.3
   2 H(+) + CO(2) + 2 reduced ferredoxin + succinyl-CoA(5-) <-> CoA + 2 oxidized ferredoxin + 2-oxoglutarate  (intracellular)
   Genes: ERWE_CDS_01380 or ERWE_CDS_02690 or ERWE_CDS_05380 or ERWE_CDS_08690

8. Isocitrate:NAD+ oxidoreductase (decarboxylating), EC 1.1.1.286, 1.1.1.41
   NAD(+) + isocitrate(3-) <-> NADH(2-) + CO(2) + 2-oxoglutarate  (intracellular)
   Genes: ERWE_CDS_09040

9. enzyme N6-(dihydrolipoyl)lysine:NAD+ oxidoreductase, EC 1.8.1.4
   H(+) + NADH(2-) + Enzyme N6-(lipoyl)lysine <-> dihydrolipoylprotein + NAD(+)  (intracellular)
   Genes: ERWE_CDS_01380 or ERWE_CDS_05380 or ERWE_CDS_02690 or ERWE_CDS_08690 or ERWE_CDS_00610 or ERWE_CDS_00950 or ERWE_CDS_07920

10. acetyl-CoA:enzyme N6-(dihydrolipoyl)lysine S-acetyltransferase, EC 2.3.1.12
   dihydrolipoylprotein + acetyl-CoA(4-) <-> CoA + [Dihydrolipoyllysine-residue acetyltransferase] S-acetyldihydrolipoyllysine  (intracellular)
   Genes: ERWE_CDS_00610 or ERWE_CDS_00950 or ERWE_CDS_01380 or ERWE_CDS_05380 or ERWE_CDS_07920

11. succinyl-CoA:enzyme N6-(dihydrolipoyl)lysine S-succinyltransferase, EC 2.3.1.61
   dihydrolipoylprotein + succinyl-CoA(5-) <-> CoA + [Dihydrolipoyllysine-residue succinyltransferase] S-succinyldihydrolipoyllysine  (intracellular)
   Genes: ERWE_CDS_08690 or ERWE_CDS_01380 or ERWE_CDS_02690 or ERWE_CDS_05380

12. (S)-malate:NAD+ oxidoreductase, EC 1.1.1.299, 1.1.1.37, 1.1.1.38
   H(+) + NADH(2-) + oxaloacetate <-> NAD(+) + (S)-malate  (intracellular)
   Genes: ERWE_CDS_04240

13. (S)-malate hydro-lyase (fumarate-forming), EC 4.2.1.2
   H2O + fumarate(2-) <-> (S)-malate  (intracellular)
   Genes: ERWE_CDS_06640

14. Isocitrate:NADP+ oxidoreductase, EC 1.1.1.42
   H(+) + oxalatosuccinate(3-) + NADPH <-> NADP(+) + isocitrate(3-)  (intracellular)
   Genes: ERWE_CDS_09040

15. isocitrate hydro-lyase (cis-aconitate-forming), EC 4.2.1.3
   H2O + cis-aconitate(3-) <-> isocitrate(3-)  (intracellular)
   Genes: ERWE_CDS_08380

16. citrate hydro-lyase (cis-aconitate-forming), EC 4.2.1.3, 4.2.1.4
   H2O + cis-aconitate(3-) <-> citrate  (intracellular)
   Genes: ERWE_CDS_08380

17. acetyl-CoA:oxaloacetate C-acetyltransferase (thioester-hydrolysing), EC 2.3.3.1, 2.3.3.3, 4.1.3.7
   H2O + acetyl-CoA(4-) + oxaloacetate <-> H(+) + CoA + citrate  (intracellular)
   Genes: ERWE_CDS_00690

18. acetyl-CoA:oxaloacetate C-acetyltransferase [(pro-S)-carboxymethyl-forming, ADP-phosphorylating], EC 2.3.3.8, 4.1.3.6
   CoA + citrate + ATP <-> acetyl-CoA(4-) + oxaloacetate + ADP + phosphate  (intracellular)
   Genes: ERWE_CDS_00690

19. Succinate:CoA ligase (ADP-forming), EC 6.2.1.4, 6.2.1.5
   ADP + phosphate + succinyl-CoA(5-) <-> CoA + succinate(2-) + ATP  (intracellular)
   Genes: ERWE_CDS_01470 or ERWE_CDS_01480

20. Succinate:CoA ligase (GDP-forming), EC 6.2.1.4
   H(+) + CoA + succinate(2-) + GTP <-> GDP(2-) + phosphate + succinyl-CoA(5-)  (intracellular)
   Genes: ERWE_CDS_01470 or ERWE_CDS_01480

21. Succinate:CoA ligase (IDP-forming), EC 6.2.1.4
   H(+) + phosphate + IDP + succinyl-CoA(5-) <-> CoA + succinate(2-) + ITP(3-)  (intracellular)
   Genes: ERWE_CDS_01470 or ERWE_CDS_01480

22. Succinate:ubiquinone oxidoreductase, EC 1.3.5.1
   succinate(2-) + Ubiquinone <-> Ubiquinol + fumarate(2-)  (intracellular)
   Genes: ERWE_CDS_01890 or ERWE_CDS_01900 or ERWE_CDS_07150 or ERWE_CDS_07160

Subsystem: Citrate cycle (TCA cycle)